Alcanivorax-pacificus (paromita98/RECONSTRUCTION-OF-GENOME-SCALE-METABOLIC-MODEL): urea degradation I
Organism: Isoalcanivorax pacificus
3 reactions and 3 genes.

1. Urea:carbon-dioxide ligase (ADP-forming), EC 6.3.4.6, 3.5.1.45
   ATP + H2CO3 + Urea -> Phosphate + H+ + Allophanate + ADP  (cytosol)
   Genes: NZ_CP004387_1_1924425_1922467

2. Urea-1-carboxylate amidohydrolase, EC 3.5.1.54
   H2O + 3 H+ + Allophanate -> 2 CO2 + 2 NH3  (cytosol)
   Genes: NZ_CP004387_1_2765040_2763331 or NZ_CP004387_1_578790_580481

3. Urea carboxylase, EC 6.3.4.6, 3.5.1.45
   H2O + CO2 + ATP + Urea -> Phosphate + 2 H+ + Allophanate + ADP  (cytosol)
   Genes: NZ_CP004387_1_1924425_1922467